KBase model GCF_900087055.1: Peptidoglycan biosynthesis
Organism: Plesiomonas shigelloides
7 reactions and 4 genes.
The model file names no subsystems; reactions are grouped by the subsystem or pathway that their identifiers have in BiGG, VMH, KEGG or MetaCyc, so a group may be only a fragment of its pathway.

reaction | equation | compartment | EC | gene rule | PMID
Undecaprenyl-diphosphate phosphohydrolase | H2O + Bactoprenyl diphosphate -> Phosphate + 2 H+ + Undecaprenylphosphate | cytosol | 3.6.1.27 | NCTC7364_RS02250 | -
UDPMurAc(oyl-L-Ala-D-gamma-Glu-L-Lys-D-Ala-D-Ala):undecaprenyl-phosphate phospho-N-acetylmuramoyl-pentapeptide-transferase | Undecaprenylphosphate + UDPMurAc(oyl-L-Ala-D-gamma-Glu-L-Lys-D-Ala-D-Ala) <-> UMP + MurAc(oyl-L-Ala-D-gamma-Glu-L-Lys-D-Ala-D-Ala)-diphospho- undecaprenol | cytosol | 2.7.8.13 | NCTC7364_RS01885 | -
UDP-N-acetylmuramoyl-L-alanyl-gamma-D-glutamyl-meso-2,6-diaminopimeloyl-D-alanyl-D-alanine:undecaprenyl-phosphate phospho-N-acetylmuramoyl-pentapeptide-transferase | Undecaprenylphosphate + UDP-N-acetylmuramoyl-L-alanyl-D-glutamyl-6-carboxy-L-lysyl-D-alanyl- D-alanine <-> UMP + Undecaprenyl-diphospho-N-acetylmuramoyl-L-alanyl-D-glutamyl-meso-2-6-diaminopimeloyl-D-alanyl-D-alanine | cytosol | 2.7.8.13 | NCTC7364_RS01885 | -
UDP-N-acetyl-D-glucosamine:undecaprenyl-diphospho-N-acetylmuramoyl-L-alanyl-gamma-D-glutamyl-meso-2,6-diaminopimeloyl-D-alanyl-D-alanine 4-beta-N-acetylglucosaminlytransferase | UDP-N-acetylglucosamine + Undecaprenyl-diphospho-N-acetylmuramoyl-L-alanyl-D-glutamyl-meso-2-6-diaminopimeloyl-D-alanyl-D-alanine <-> UDP + Undecaprenyl-diphospho-N-acetylmuramoyl--N-acetylglucosamine-L-ala-D-glu-meso-2-6-diaminopimeloyl-D-ala-D-ala | cytosol | 2.4.1.227 | NCTC7364_RS01900 | -
Undecaprenyl-diphospho-N-acetylmuramoyl-(N-acetylglucosamine)- | ATP + NH3 + Undecaprenyl-diphospho-N-acetylmuramoyl--N-acetylglucosamine-L-ala-D-glu-meso-2-6-diaminopimeloyl-D-ala-D-ala -> ADP + Phosphate + H+ + Undecaprenyl-diphospho-N-acetylmuramoyl-(N-acetylglucosamine)-L-alanyl-D-glutaminyl-meso-2,6-diaminopimeloyl-D-alanyl-D-alanine | cytosol | 6.3.1.2 | NCTC7364_RS14415 | -
UDP-N-acetyl-D-glucosamine:N-acetyl-alpha-D-muramyl(oyl-L-Ala-gamma-D-Glu-L-Lys-D-Ala-D-Ala)-diphosphoundecaprenol 4-beta-N-acetylglucosaminlytransferase | UDP-N-acetylglucosamine + MurAc(oyl-L-Ala-D-gamma-Glu-L-Lys-D-Ala-D-Ala)-diphospho- undecaprenol <-> UDP + Undecaprenyl-diphospho-N-acetylmuramoyl-(N-acetylglucosamine)-L-alanyl-gamma-D-glutamyl-L-lysyl-D-alanyl-D-alanine | cytosol | 2.4.1.227 | NCTC7364_RS01900 | -
Undecaprenyl-diphospho-N-acetylmuramoyl-(N-acetylglucosamine)-L-alanyl-gamma-D-glutamyl-L-lysyl-D-alanyl-D-alanine:ammonia ligase (ADP-forming) | ATP + NH3 + Undecaprenyl-diphospho-N-acetylmuramoyl-(N-acetylglucosamine)-L-alanyl-gamma-D-glutamyl-L-lysyl-D-alanyl-D-alanine -> ADP + Phosphate + H+ + Undecaprenyl-diphospho-N-acetylmuramoyl-(N-acetylglucosamine)-L-alanyl-D-isoglutaminyl-L-lysyl-D-alanyl-D-alanine | cytosol | 6.3.5.- | NCTC7364_RS14415 | -

Genes: NCTC7364_RS01900, NCTC7364_RS01885, NCTC7364_RS14415, NCTC7364_RS02250